Path2Models BMID000000141861: Ascorbate and aldarate metabolism
Organism: Mycoplasma mobile (strain ATCC 43663 / 163K / NCTC 11711)
1 reaction and 2 genes.
The model assigns no subsystems; reactions are grouped by the KEGG pathway of their KEGG reaction, so a group may be only a fragment of its pathway. Arrows are two-way because the pipeline did not curate directions.

reaction | equation | compartment | EC | gene rule | PMID
UDP-glucose:NAD+ 6-oxidoreductase | H2O + UDP-D-glucose(2-) + 2 NAD(+) ⇌ 3 H(+) + 2 NADH(2-) + UDP-alpha-D-glucuronate(3-) | intracellular | 1.1.1.22 | MMOB6010 or MetaCyc_GH6Y_635_MONOMER | -

Genes: MMOB6010, MetaCyc_GH6Y_635_MONOMER